Carbon fixation pathways in prokaryotes in Rickettsia canadensis (strain McKiel)
Subsystem of Path2Models BMID000000141533, a genome-scale metabolic model of Rickettsia canadensis (strain McKiel). It holds 15 reactions and 22 genes.
The model assigns no subsystems; reactions are grouped by the KEGG pathway of their KEGG reaction, so a group may be only a fragment of its pathway. Arrows are two-way because the pipeline did not curate directions.

reaction | equation | compartment | EC | gene rule | PMID
Succinate:CoA ligase (ADP-forming) | ADP + phosphate + succinyl-CoA(5-) ⇌ CoA + succinate(2-) + ATP | intracellular | 6.2.1.4, 6.2.1.5 | A1E_03180 or A1E_03185 | -
Succinate:(acceptor) oxidoreductase | H(+) + succinate(2-) + FAD ⇌ H(+) + FADH2 + fumarate(2-) | intracellular | 1.3.5.1, 1.3.99.1 | A1E_00210 or A1E_00640 or A1E_00650 or A1E_00655 | -
(S)-malate hydro-lyase (fumarate-forming) | H2O + fumarate(2-) ⇌ (S)-malate | intracellular | 4.2.1.2 | A1E_04395 | -
(S)-malate:NAD+ oxidoreductase | H(+) + NADH(2-) + oxaloacetate ⇌ NAD(+) + (S)-malate | intracellular | 1.1.1.299, 1.1.1.37, 1.1.1.38 | A1E_03540 | -
succinyl-CoA:malate CoA-transferase | succinyl-CoA(5-) + (S)-malate ⇌ (S)-malyl-CoA + succinate(2-) | intracellular | 2.8.3.- | A1E_03180 or A1E_03185 | -
isocitrate hydro-lyase (cis-aconitate-forming) | H2O + cis-aconitate(3-) ⇌ isocitrate(3-) | intracellular | 4.2.1.3 | A1E_05095 | -
Isocitrate:NADP+ oxidoreductase (decarboxylating) | CO(2) + 2-oxoglutarate + NADPH ⇌ NADP(+) + isocitrate(3-) | intracellular | 1.1.1.42 | A1E_01530 | -
5,10-methylenetetrahydrofolate:NADP+ oxidoreductase | (6R)-5,10-methylenetetrahydrofolate + NADP(+) ⇌ (6R)-5,10-methenyltetrahydrofolate + NADPH | intracellular | 1.5.1.5 | A1E_02990 | -
5,10-Methenyltetrahydrofolate 5-hydrolase (decyclizing) | H2O + (6R)-5,10-methenyltetrahydrofolate ⇌ H(+) + 10-formyltetrahydrofolate(2-) | intracellular | 3.5.4.9, 6.3.4.3 | A1E_02990 | -
citrate hydro-lyase (cis-aconitate-forming) | H2O + cis-aconitate(3-) ⇌ citrate | intracellular | 4.2.1.3, 4.2.1.4 | A1E_05095 | -
acetyl-CoA:oxaloacetate C-acetyltransferase [(pro-S)-carboxymethyl-forming, ADP-phosphorylating] | CoA + citrate + ATP ⇌ acetyl-CoA(4-) + oxaloacetate + ADP + phosphate | intracellular | 2.3.3.8, 4.1.3.6 | A1E_05405 | -
pyruvate:ferredoxin 2-oxidoreductase (CoA-acetylating) | H(+) + CO(2) + reduced ferredoxin + acetyl-CoA(4-) ⇌ CoA + oxidized ferredoxin + pyruvate | intracellular | 1.2.7.-, 1.2.7.1 | A1E_01500 or A1E_01505 or A1E_02490 or A1E_02755 or A1E_05125 | -
2-oxoglutarate:ferredoxin oxidoreductase (decarboxylating) | 2 H(+) + CO(2) + 2 reduced ferredoxin + succinyl-CoA(5-) ⇌ CoA + 2 oxidized ferredoxin + 2-oxoglutarate | intracellular | 1.2.7.3 | A1E_00930 or A1E_00935 or A1E_02490 or A1E_05125 | -
ATP:pyruvate,phosphate phosphotransferase | pyruvate + ATP + phosphate ⇌ H(+) + diphosphate(3-) + AMP + phosphoenolpyruvate | intracellular | 2.7.9.1 | A1E_02845 | -
Propanoyl-CoA:carbon-dioxide ligase (ADP-forming) | H(+) + (S)-methylmalonyl-CoA(5-) + ADP + phosphate ⇌ ATP + bicarbonate + propionyl-CoA(4-) | intracellular | 6.4.1.3 | A1E_01660 or A1E_01675 | -